Phosphatidylethanolamine Biosynthesis PE(20:2(11Z,14Z)/18:4(6Z,9Z,12Z,15Z)) (PW133136)

Organism: Mus musculus
Category: Metabolic
Propagated by homology from PW016344

Summary:
Phosphatidylethanolamines (PE) are a class of phospholipids that incorporate a phosphoric acid headgroup into a diacylglycerol backbone. They are the second most abundant phospholipid in eukaryotic cell membranes, and contrary to phosphatidylcholine, it is concentrated with phosphatidylserine in the cell membrane's inner leaflet. In Homo sapiens, there exist two phosphatidylethanolamine biosynthesis pathways. In the visualization, all enzymes that are dark green in colour are membrane-localized. The first pathway synthesizes phosphatidylethanolamine from ethanolamine via the Kennedy pathway. First, the cytosol-localized enzyme choline/ethanolamine kinase catalyzes the conversion of choline into phosphocholine. Second, choline-phosphate cytidylyltransferase, localized to the endoplasmic reticulum membrane, catalyzes the conversion of phosphocholine to CDP-choline. Last, choline/ethanolaminephosphotransferase catalyzes phosphatidylcholine biosynthesis from CDP-choline. It requires either magnesium or manganese ions as cofactors. Phosphatidylethanolamine is also synthesized from phosphatidylserine at the mitochondrial inner membrane by phosphatidylserine decarboxylase. Phosphatidylserine, itself, is synthesized using a base-exchange reaction with phosphatidylcholine. This reaction is catalyzed by phosphatidylserine synthase which is located in the endoplasmic reticulum membrane.

Proteins:
Ethanolamine-phosphate cytidylyltransferase (Pcyt2, Q922E4)

Metabolites:
Adenosine diphosphate; Adenosine triphosphate; Carbon dioxide; CDP-ethanolamine; Choline; Cytidine monophosphate; Cytidine triphosphate; DG(20:2(11Z,14Z)/18:4(6Z,9Z,12Z,15Z)/0:0); Ethanolamine; Hydrogen Ion; L-Serine; O-Phosphoethanolamine; PC(20:2(11Z,14Z)/18:4(6Z,9Z,12Z,15Z)); PE(20:2(11Z,14Z)/18:4(6Z,9Z,12Z,15Z)); Phosphatidylcholine; PS(20:2(11Z,14Z)/18:4(6Z,9Z,12Z,15Z)); Pyrophosphate

Reactions among these elements:
1. Ethanolamine + Adenosine triphosphate => O-Phosphoethanolamine + Adenosine diphosphate + Hydrogen Ion; catalysed by Choline/ethanolamine kinase (Chka)
2. Cytidine triphosphate + O-Phosphoethanolamine => Pyrophosphate + CDP-ethanolamine; catalysed by Ethanolamine-phosphate cytidylyltransferase (Pcyt2)
3. CDP-ethanolamine + DG(20:2(11Z,14Z)/18:4(6Z,9Z,12Z,15Z)/0:0) => Cytidine monophosphate + PE(20:2(11Z,14Z)/18:4(6Z,9Z,12Z,15Z)); catalysed by Choline/ethanolaminephosphotransferase
4. PC(20:2(11Z,14Z)/18:4(6Z,9Z,12Z,15Z)) + L-Serine => Choline + PS(20:2(11Z,14Z)/18:4(6Z,9Z,12Z,15Z)); catalysed by Phosphatidylserine synthase
5. PS(20:2(11Z,14Z)/18:4(6Z,9Z,12Z,15Z)) => PE(20:2(11Z,14Z)/18:4(6Z,9Z,12Z,15Z)) + Carbon dioxide; catalysed by Phosphatidylserine decarboxylase